Galactose metabolism in an organism or community that the file does not name
Subsystem of Model Exported from COBRA Toolbox (emilpaulitz/PCM), a genome-scale metabolic model of an organism or community that the file does not name. It holds 7 reactions and 7 genes.

1. galactosylglycerol galactohydrolase, EC 3.2.1.22
   H2O, water + 3-beta-D-Galactosyl-sn-glycerol -> Glycerol + D-Galactose  (chloroplast)
   Note: Evidence and GPR from Uniprot or BRENDA

2. D-galactose 1-epimerase;, EC 5.1.3.3
   D-Galactose <-> alpha-D-Galactose  (chloroplast)
   Genes: unknown gene
   Note: Unclear enzyme, but required to connect metabolism

3. ATP:alpha-D-galactose 1-phosphotransferase, EC 2.7.1.6
   Adenosine 5-triphosphate + H+, proton + alpha-D-Galactose <-> Adenosine 5-diphosphate + alpha-D-Galactose 1-phosphate  (chloroplast)
   Genes: Potri.008G102800 or Potri.010G148100
   Note: Evidence and GPR from Uniprot or BRENDA

4. UDP-glucose:alpha-D-galactose-1-phosphate uridylyltransferase, EC 2.7.7.12
   UDP-Glucose + alpha-D-Galactose 1-phosphate <-> UDP-alpha-D-galactose + 2 H+, proton + Glucose 1-phosphate  (chloroplast)
   Note: Evidence and GPR from Uniprot or BRENDA

5. UTP:alpha-D-galactose-1-phosphate uridylyltransferase, EC 2.7.7.10, 2.7.7.64
   Uridine triphosphate + alpha-D-Galactose 1-phosphate <-> Diphosphate, Pyrophosphate + UDP-alpha-D-galactose + H+, proton  (chloroplast)
   Genes: Potri.002G077400 or Potri.005G183200 or Potri.019G034400 or Potri.006G233200
   Note: Evidence and GPR from Uniprot or BRENDA

6. alpha-D-Glucose 1-phosphate 1,6-phosphomutase, EC 5.4.2.2
   2 H+, proton + Glucose 1-phosphate <-> alpha-D-Glucose 6-phosphate  (chloroplast)
   Genes: ATAre_1_5G49760

7. sucrose glucohydrolase, EC 3.2.1.10, 3.2.1.20, 3.2.1.26, 3.2.1.48
   H2O, water + Sucrose -> Glucose + D-Fructose  (chloroplast)
   Note: Evidence and GPR from Uniprot or BRENDA